One subsystem of SRR9206008.asm1 (Gibbons-Lab/2021_microbiome_course_data), a genome-scale metabolic model of an organism or community that the file does not name: 35 reactions and 17 genes.
The model file names no subsystems; reactions are grouped by the subsystem or pathway that their identifiers have in BiGG, VMH, KEGG or MetaCyc, so a group may be only a fragment of its pathway.

1. D-alanine-D-alanine dipeptidase, EC 3.4.13.22
   D-Alanyl-D-alanine + H2O => 2 D-Alanine  (cytosol)
   Genes: k141_45_146

2. L-alanyl-gamma-L-glutamate peptidase, EC 3.4.13.18
   L-alanine-L-glutamate + H2O => L-Alanine + L-Glutamate  (cytosol)
   Genes: k141_33_109 or k141_49_318

3. Murein D,D-endopeptidase (murein5px4p) (periplasm)
   H2O + Two disacharide linked murein units, pentapeptide crosslinked tetrapeptide (A2pm->D-ala) (middle of chain) => Two linked disacharide pentapeptide and tetrapeptide murein units (uncrosslinked, middle of chain)  (periplasm)
   Genes: k141_1_49 or k141_23_92 or k141_33_91

4. Murein D,D-endopeptidase (murein4px4px4p) (periplasm)
   H2O + Three disacharide linked murein units (tetrapeptide crosslinked tetrapeptide (A2pm->D-ala) & tetrapeptide corsslinked tetrapeptide (A2pm->D-ala)) (middle of chain) => Three disacharide linked murein units (tetrapeptide crosslinked tetrapeptide (A2pm->D-ala), one uncrosslinked tetrapaptide) (middle of chain)  (periplasm)
   Genes: k141_1_49 or k141_23_92 or k141_33_91

5. Murein lytic transglycosylase (murein4px4p4p) (periplasm)
   Three disacharide linked murein units (tetrapeptide crosslinked tetrapeptide (A2pm->D-ala), one uncrosslinked tetrapaptide) (middle of chain) => N-Acetyl-D-glucosamine(anhydrous)N-Acetylmuramyl-tetrapeptide + Two disacharide linked murein units, tetrapeptide corsslinked tetrapeptide (A2pm->D-ala) (middle of chain)  (periplasm)
   Genes: k141_33_94 or k141_49_272 or k141_53_116

6. N-Acetyl-D-glucosamine(anhydrous)N-Acetylmuramyl-tetrapeptide amidase (periplasm)
   N-Acetyl-D-glucosamine(anhydrous)N-Acetylmuramyl-tetrapeptide + H2O => L-alanine-D-glutamate-meso-2,6-diaminoheptanedioate-D-alanine + N-Acetyl-D-glucosamine(anhydrous)N-Acetylmuramic acid  (periplasm)
   Genes: k141_53_355

7. Tetrapeptide L,D-carboxypeptidase (periplasm)
   L-alanine-D-glutamate-meso-2,6-diaminoheptanedioate-D-alanine + H2O => L-alanine-D-glutamate-meso-2,6-diaminoheptanedioate + D-Alanine  (periplasm)
   Genes: k141_23_92

8. Tripeptide (LalaDgluMdap) transport via ABC system (periplasm)
   L-alanine-D-glutamate-meso-2,6-diaminoheptanedioate [periplasm] + ATP [cytosol] + H2O [cytosol] => L-alanine-D-glutamate-meso-2,6-diaminoheptanedioate [cytosol] + ADP [cytosol] + H+ [cytosol] + Phosphate [cytosol]
   Genes: k141_34_308

9. UDP-N-acetylmuramate:L-alanyl-gamma-D-glutamyl-meso-diaminopimelate ligase
   L-alanine-D-glutamate-meso-2,6-diaminoheptanedioate + ATP + UDP-N-acetylmuramate => ADP + H+ + Phosphate + UDP-N-acetylmuramoyl-L-alanyl-D-gamma-glutamyl-meso-2,6-diaminopimelate  (cytosol)
   Genes: k141_45_313

10. Tetrapeptide (LalaDgluMdapDala) transport via ABC system (periplasm)
   L-alanine-D-glutamate-meso-2,6-diaminoheptanedioate-D-alanine [periplasm] + ATP [cytosol] + H2O [cytosol] => L-alanine-D-glutamate-meso-2,6-diaminoheptanedioate-D-alanine [cytosol] + ADP [cytosol] + H+ [cytosol] + Phosphate [cytosol]
   Genes: k141_34_308

11. Tetrapeptide L,D-carboxypeptidase
   L-alanine-D-glutamate-meso-2,6-diaminoheptanedioate-D-alanine + H2O => L-alanine-D-glutamate-meso-2,6-diaminoheptanedioate + D-Alanine  (cytosol)
   Genes: k141_4_6

12. UDP-N-acetylmuramate:L-alanyl-gamma-D-glutamyl-meso-diaminopimelate-D-alanine ligase
   L-alanine-D-glutamate-meso-2,6-diaminoheptanedioate-D-alanine + ATP + UDP-N-acetylmuramate => ADP + H+ + Phosphate + UDP-N-acetylmuramoyl-L-alanyl-D-gamma-glutamyl-meso-2,6-diaminopimelate-D-alanine  (cytosol)
   Genes: k141_45_313

13. UDP-N-acetylmuramoyl-L-alanyl-D-gamma-glutamyl-meso-2,6-diaminopimelate-D-alanine L,D-carboxypeptidase
   H2O + UDP-N-acetylmuramoyl-L-alanyl-D-gamma-glutamyl-meso-2,6-diaminopimelate-D-alanine => D-Alanine + UDP-N-acetylmuramoyl-L-alanyl-D-gamma-glutamyl-meso-2,6-diaminopimelate  (cytosol)
   Genes: k141_4_6

14. GlcNAc-anhMurNAc transport in via proton symport (periplasm)
   N-Acetyl-D-glucosamine(anhydrous)N-Acetylmuramic acid [periplasm] + H+ [periplasm] => N-Acetyl-D-glucosamine(anhydrous)N-Acetylmuramic acid [cytosol] + H+ [cytosol]
   Genes: k141_45_203

15. N-Acetyl-D-glucosamine(anhydrous)N-Acetylmuramyl beta -1,4-N-acetylglucosaminidase
   N-Acetyl-D-glucosamine(anhydrous)N-Acetylmuramic acid + H2O => N-Acetyl-D-glucosamine + 1,6-anhydrous-N-Acetylmuramate  (cytosol)
   Genes: k141_45_88

16. N-acetylglucosamine kinase, EC 2.7.1.59
   N-Acetyl-D-glucosamine + ATP => N-Acetyl-D-glucosamine 6-phosphate + ADP + H+  (cytosol)

17. 1,6-anhydrous-N-Acetylmuramate kinase
   1,6-anhydrous-N-Acetylmuramate + ATP + H2O => N-acetylmuramate 6-phosphate + ADP + H+  (cytosol)

18. N-Acetyl-D-glucosamine(anhydrous)N-Acetylmuramyl-tetrapeptide L,D-carboxypeptidase (periplasmic)
   N-Acetyl-D-glucosamine(anhydrous)N-Acetylmuramyl-tetrapeptide + H2O => D-Alanine + N-Acetyl-D-glucosamine(anhydrous)N-Acetylmuramyl-tripeptide  (periplasm)
   Genes: k141_23_92

19. N-Acetyl-D-glucosamine(anhydrous)N-Acetylmuramyl-tripeptide amidase (periplasm)
   N-Acetyl-D-glucosamine(anhydrous)N-Acetylmuramyl-tripeptide + H2O => L-alanine-D-glutamate-meso-2,6-diaminoheptanedioate + N-Acetyl-D-glucosamine(anhydrous)N-Acetylmuramic acid  (periplasm)
   Genes: k141_53_355

20. GlcNAc-anhMurNAc tripeptide transport in via proton symport (periplasm)
   N-Acetyl-D-glucosamine(anhydrous)N-Acetylmuramyl-tripeptide [periplasm] + H+ [periplasm] => N-Acetyl-D-glucosamine(anhydrous)N-Acetylmuramyl-tripeptide [cytosol] + H+ [cytosol]
   Genes: k141_45_203

21. N-Acetyl-D-glucosamine(anhydrous)N-Acetylmuramyl-tripeptide amidase
   N-Acetyl-D-glucosamine(anhydrous)N-Acetylmuramyl-tripeptide + H2O => L-alanine-D-glutamate-meso-2,6-diaminoheptanedioate + N-Acetyl-D-glucosamine(anhydrous)N-Acetylmuramic acid  (cytosol)
   Genes: k141_53_355

22. N-Acetyl-D-glucosamine(anhydrous)N-Acetylmuramyl-tripeptide beta -1,4-N-acetylglucosaminidase
   N-Acetyl-D-glucosamine(anhydrous)N-Acetylmuramyl-tripeptide + H2O => N-Acetyl-D-glucosamine + 1,6-anhydrous-N-Acetylmuramyl-tripeptide  (cytosol)
   Genes: k141_45_88

23. Anhydrous-N-Acetylmuramyl-tripeptide amidase
   1,6-anhydrous-N-Acetylmuramyl-tripeptide + H2O => L-alanine-D-glutamate-meso-2,6-diaminoheptanedioate + 1,6-anhydrous-N-Acetylmuramate  (cytosol)
   Genes: k141_53_355

24. GlcNAc-anhMurNAc tetrapeptide transport in via proton symport (periplasm)
   N-Acetyl-D-glucosamine(anhydrous)N-Acetylmuramyl-tetrapeptide [periplasm] + H+ [periplasm] => N-Acetyl-D-glucosamine(anhydrous)N-Acetylmuramyl-tetrapeptide [cytosol] + H+ [cytosol]
   Genes: k141_45_203

25. N-Acetyl-D-glucosamine(anhydrous)N-Acetylmuramyl-tetrapeptide amidase
   N-Acetyl-D-glucosamine(anhydrous)N-Acetylmuramyl-tetrapeptide + H2O => L-alanine-D-glutamate-meso-2,6-diaminoheptanedioate-D-alanine + N-Acetyl-D-glucosamine(anhydrous)N-Acetylmuramic acid  (cytosol)
   Genes: k141_53_355

26. N-Acetyl-D-glucosamine(anhydrous)N-Acetylmuramyl-tetrapeptide L,D-carboxypeptidase
   N-Acetyl-D-glucosamine(anhydrous)N-Acetylmuramyl-tetrapeptide + H2O => D-Alanine + N-Acetyl-D-glucosamine(anhydrous)N-Acetylmuramyl-tripeptide  (cytosol)
   Genes: k141_4_6

27. N-Acetyl-D-glucosamine(anhydrous)N-Acetylmuramyl-tetrapeptide beta -1,4-N-acetylglucosaminidase
   N-Acetyl-D-glucosamine(anhydrous)N-Acetylmuramyl-tetrapeptide + H2O => N-Acetyl-D-glucosamine + 1,6-anhydrous-N-Acetylmuramyl-tetrapeptide  (cytosol)
   Genes: k141_45_88

28. Anhydrous-N-Acetylmuramyl-tetrapeptide amidase
   1,6-anhydrous-N-Acetylmuramyl-tetrapeptide + H2O => L-alanine-D-glutamate-meso-2,6-diaminoheptanedioate-D-alanine + 1,6-anhydrous-N-Acetylmuramate  (cytosol)
   Genes: k141_53_355

29. Anhydrous-N-Acetylmuramyl-tetrapeptide L,D-carboxypeptidase
   1,6-anhydrous-N-Acetylmuramyl-tetrapeptide + H2O => D-Alanine + 1,6-anhydrous-N-Acetylmuramyl-tripeptide  (cytosol)
   Genes: k141_4_6

30. Murein D,D-endopeptidase (murein4px4p) (periplasm)
   H2O + Two disacharide linked murein units, tetrapeptide corsslinked tetrapeptide (A2pm->D-ala) (middle of chain) => Two linked disacharide tetrapeptide murein units (uncrosslinked, middle of chain)  (periplasm)
   Genes: k141_1_49 or k141_23_92 or k141_33_91

31. Murein lytic transglycosylase (murein4p4p) (periplasm)
   Two linked disacharide tetrapeptide murein units (uncrosslinked, middle of chain) => 2 N-Acetyl-D-glucosamine(anhydrous)N-Acetylmuramyl-tetrapeptide  (periplasm)
   Genes: k141_33_94 or k141_49_272 or k141_53_116

32. Murein L,D-endopeptidase (murein3px3p) (periplasm)
   H2O + Two disacharide linked murein units, tripeptide crosslinked tripeptide (A2pm->A2pm) (middle of chain) => Two linked disacharide tripeptide murein units (uncrosslinked, middle of chain)  (periplasm)
   Genes: k141_30_2 or k141_33_91 or k141_9_21

33. Murein lytic transglycosylase (murein3p3p) (periplasm)
   Two linked disacharide tripeptide murein units (uncrosslinked, middle of chain) => 2 N-Acetyl-D-glucosamine(anhydrous)N-Acetylmuramyl-tripeptide  (periplasm)
   Genes: k141_33_94 or k141_49_272 or k141_53_116

34. Murein L,D-endopeptidase (murein5px3p) (periplasm)
   H2O + Two disacharide linked murein units, pentapeptide corsslinked tripeptide (A2pm->A2pm) (middle of chain) => Two linked disacharide pentapeptide and tripeptide murein units (uncrosslinked, middle of chain)  (periplasm)
   Genes: k141_30_2 or k141_33_91 or k141_9_21

35. Murein lytic transglycosylase (murein4p3p) (periplasm)
   Two linked disacharide tetrapeptide and tripeptide murein units (uncrosslinked, middle of chain) => N-Acetyl-D-glucosamine(anhydrous)N-Acetylmuramyl-tripeptide + N-Acetyl-D-glucosamine(anhydrous)N-Acetylmuramyl-tetrapeptide  (periplasm)
   Genes: k141_33_94 or k141_49_272 or k141_53_116

Subsystem: Murein Recycling